SRR9220197.asm1 (Gibbons-Lab/2021_microbiome_course_data): Oxidative Phosphorylation
Organism: an organism or community that the file does not name
11 reactions and 15 genes.
The model file names no subsystems; reactions are grouped by the subsystem or pathway that their identifiers have in BiGG, VMH, KEGG or MetaCyc, so a group may be only a fragment of its pathway.

1. ATP synthase (four protons for one ATP) (periplasm) (ATPS4rpp), EC 3.6.3.14
   ADP [cytosol] + 4 H+ [periplasm] + Phosphate [cytosol] <=> ATP [cytosol] + H2O [cytosol] + 3 H+ [cytosol]
   Genes: k141_56_77 and k141_56_78 and k141_56_79

2. Calcium transport via ABC system (CA2abc), EC 3.6.3.8
   ATP [cytosol] + Calcium [extracellular space] + H2O [cytosol] => ADP [cytosol] + Calcium [cytosol] + H+ [cytosol] + Phosphate [cytosol]
   Genes: k141_22_3

3. NAD transhydrogenase (NADTRHD), EC 1.6.1.1, 1.6.1.2, 1.6.1.3
   NAD+ + NADPH => NADH + NADP+  (cytosol)
   Genes: k141_21_278 or (k141_21_276 and k141_21_278) or (k141_21_276 and k141_21_277 and k141_21_278)

4. Polyphosphate kinase (PPK)
   ATP + Phosphate => ADP + Diphosphate  (cytosol)
   Genes: k141_21_437 or k141_62_326

5. Polyphosphate kinase (PPK2)
   ATP + Diphosphate => ADP + Inorganic triphosphate  (cytosol)
   Genes: k141_21_437 or k141_62_326

6. Succinate dehyrdogenase (SUCD4)
   FADH2 + Ubiquinone-8 => FAD + Ubiquinol-8  (cytosol)
   Genes: k141_21_419 and k141_21_420

7. Succinate dehydrogenase (irreversible) (SUCDi)
   Ubiquinone-8 + Succinate => Fumarate + Ubiquinol-8  (cytosol)
   Genes: k141_21_419 or (k141_21_419 and k141_21_420)

8. NAD(P) transhydrogenase (periplasm) (THD2pp), EC 1.6.1.1
   2 H+ [periplasm] + NADH [cytosol] + NADP+ [cytosol] => 2 H+ [cytosol] + NAD+ [cytosol] + NADPH [cytosol]
   Genes: k141_21_276 and k141_21_278

9. Thioredoxin reductase (NADPH) (TRDR), EC 1.6.4.5, 1.8.1.9
   H+ + NADPH + Oxidized thioredoxin => NADP+ + Reduced thioredoxin  (cytosol)
   Genes: k141_58_30 or k141_60_98 or k141_62_463 or (k141_60_98 and k141_62_463)

10. NADPH Quinone Reductase (Menaquinone-8) (NADPHQR3)
   H+ + Menaquinone 8 + NADPH => Menaquinol 8 + NADP+  (cytosol)
   Genes: k141_21_247

11. Trithionate Reductase (TTONR1pp)
   Menaquinol 8 [cytosol] + Trithionate [periplasm] => 4 H+ [cytosol] + Menaquinone 8 [cytosol] + Sulfite [periplasm] + Thiosulfate [periplasm]

Genes: k141_56_77, k141_56_78, k141_56_79, k141_22_3, k141_21_247, k141_21_278, k141_21_276, k141_21_277, k141_21_437, k141_62_326, k141_21_419, k141_21_420, k141_58_30, k141_60_98, k141_62_463